(R)- and (S)-3-hydroxybutanoate biosynthesis (engineered) in an organism or community that the file does not name
Subsystem of GCA_013304445.1 (dienerlab/2026_strain_course), a genome-scale metabolic model of an organism or community that the file does not name. It holds 9 reactions and 1 gene.

- NADP + (R)-3-Hydroxyacyl-CoA ⇌ H+ + NADPH + 3-Oxoacyl-CoA in the cytosol. (3R)-3-Hydroxyacyl-CoA:NADP+ oxidoreductase (EC 1.1.1.36), no gene assigned.
- NAD + M_3_Hydroxybutyryl_CoA ⇌ 2 H+ + NADH + Acetoacetyl-CoA in the cytosol. 3_Hydroxybutyryl_CoA_reductase (EC 1.1.1.36), encoded by JAAITA010000001_1_294.
- H+ + NADPH + Acetoacetyl-CoA → NADP + (R)-3-Hydroxybutanoyl-CoA in the cytosol. (R)-3-Hydroxybutanoyl-CoA:NADP+ oxidoreductase (EC 1.1.1.36), encoded by JAAITA010000001_1_294.
- 2 H+ + NADPH + Acetoacetyl-CoA → NADP + 3-Hydroxybutanoyl-CoA in the cytosol. (S)-3-Hydroxybutanoyl-CoA:NADP+ oxidoreductase (EC 1.1.1.36), encoded by JAAITA010000001_1_294.
- H+ + NADPH + 3-Oxodecanoyl-CoA ⇌ NADP + (R)-Hydroxydecanoyl-CoA in the cytosol. (3R)-3-Hydroxyacyl-CoA:NADP+ oxidoreductase (EC 1.1.1.36), encoded by JAAITA010000001_1_294.
- H+ + NADPH + 3-Oxododecanoyl-CoA ⇌ NADP + (R)-3-Hydroxydodecanoyl-CoA in the cytosol. (R)-Hydroxyacyl-CoA:NADP oxidoreductase (EC 1.1.1.36), encoded by JAAITA010000001_1_294.
- H+ + NADPH + 3-Oxotetradecanoyl-CoA ⇌ NADP + (R)-3-hydroxytetradecanoyl-coa in the cytosol. (3R)-3-Hydroxyacyl-CoA:NADP+ oxidoreductase (EC 1.1.1.36), encoded by JAAITA010000001_1_294.
- H+ + NADPH + 3-Oxohexanoyl-CoA ⇌ NADP + (R)-Hydroxyhexanoyl-CoA in the cytosol. (3R)-3-Hydroxyacyl-CoA:NADP+ oxidoreductase (EC 1.1.1.36), encoded by JAAITA010000001_1_294.
- H+ + NADPH + 3-Oxooctanoyl-CoA ⇌ NADP + (R)-Hydroxyoctanoyl-CoA in the cytosol. (3R)-3-Hydroxyacyl-CoA:NADP+ oxidoreductase (EC 1.1.1.36), encoded by JAAITA010000001_1_294.